Aminosugar metabolism in Homo sapiens
Subsystem of Recon3D_copy (cdanielmachado/fluxbound), a genome-scale metabolic model of Homo sapiens. It holds 23 reactions and 21 genes.
The model file names no subsystems; reactions are grouped by the subsystem or pathway that their identifiers have in BiGG, VMH, KEGG or MetaCyc, so a group may be only a fragment of its pathway.

1. UDP-N-acetyl-D-glucosamine 2-epimerase (Hydrolysis) (UAG2EMA), EC 5.1.3.7, 5.1.3.14, 3.2.1.183
   H2O + UDP-N-acetyl-D-glucosamine => N-Acetyl-D-mannosamine + H+ + UDP  (cytosol)
   Genes: GNE

2. N-acetylglucosamine 2-epimerase (ACGAM2E), EC 5.1.3.8
   N-Acetyl-D-glucosamine <=> N-Acetyl-D-mannosamine  (cytosol)
   Genes: RENBP

3. UDP-N-acetyl-D-glucosamine 2-epimerase Aminosugars metabolism EC:5.1.3.14 (r0113), EC 5.1.3.7, 3.2.1.183
   H2O + UDP-N-acetyl-D-glucosamine => N-Acetyl-D-mannosamine + H+ + UDP  (endoplasmic reticulum)
   Genes: GNE

4. GDP-L-fucose:NADP+ 4-oxidoreductase (3,5-epimerizing) Fructose and mannose metabolism EC:1.1.1.271 (r0782)
   GDP-4-dehydro-6-deoxy-D-mannose + H+ + Nicotinamide adenine dinucleotide - reduced => GDP-L-fucose + Nicotinamide adenine dinucleotide  (cytosol)
   Genes: GFUS

5. EC:3.2.1.14 (r1374)
   2 Chtn c + H2O => 3 Chitobiose  (extracellular space)
   Genes: CHIT1 or CHIA

6. Transport reaction (r1375)
   Chitobiose [extracellular space] => Chitobiose [lysosome]

7. Beta-N-acetylhexosaminidase Aminosugars metabolism EC:3.2.1.52 (r0013)
   Chitobiose + H2O => 2 N-Acetyl-D-glucosamine  (lysosome)
   Genes: HEXB and OGA and HEXA

8. UDP-N-acetylglucosamine 4-epimerase (UAG4Ei), EC 5.1.3.7, 5.1.3.2
   UDP-N-acetyl-D-glucosamine <=> UDP-N-acetyl-D-galactosamine  (cytosol)
   Genes: GALE or GALE

9. UDP-D-Glucuronate Carboxy-Lyase (UDP-D-Xylose-Forming) (HMR_4124)
   H+ + UDP-D-glucuronate => CO2 + UDP-D-xylose  (endoplasmic reticulum)
   Genes: UXS1

10. N-acetylgalactosamine kinase (ACGALK), EC 2.7.1.162, 2.7.1.157
   N-Acetyl-D-galactosamine + ATP => N-Acetyl-D-galactosamine 1-phosphate + ADP + H+  (cytosol)

11. UDP-N-acetylgalactosamine diphosphorylase (UAGALDP), EC 2.7.7.83
   N-Acetyl-D-galactosamine 1-phosphate + H+ + UTP => Diphosphate + UDP-N-acetyl-D-galactosamine  (cytosol)

12. N-acetylgalactosamine kinase (ITP) (ACGALK2)
   N-Acetyl-D-galactosamine + ITP => N-Acetyl-D-galactosamine 1-phosphate + H+ + IDP  (cytosol)

13. N-Acetylneuraminate 9-phosphate pyruvate-lyase (pyruvate-phosphorylating) (ACNAM9PL), EC 2.5.1.57
   N-Acetyl-D-mannosamine 6-phosphate + H2O + Phosphoenolpyruvate => N-Acetylneuraminate 9-phosphate + Phosphate  (cytosol)
   Genes: NANS

14. N-Acetylneuraminate 9-phosphate phosphohydrolase (ACNAMPH), EC 3.1.3.29
   N-Acetylneuraminate 9-phosphate + H2O => N-Acetylneuraminate + Phosphate  (cytosol)
   Genes: NANP or ACP5 or ACP6

15. CTP:N-acylneuraminate cytidylyltransferase (ACNMCT), EC 2.7.7.43
   N-Acetylneuraminate + CTP => CMP-N-acetylneuraminate + Diphosphate  (cytosol)
   Genes: CMAS

16. N-Acetylneuraminate 9-phosphate pyruvate-lyase (pyruvate-phosphorylating) (ACNAM9PL2)
   H2O + D-Mannose 6-phosphate + Phosphoenolpyruvate => 2-keto-3-deoxy-D-glycero-D-galactononic acid 9-phosphate + Phosphate  (cytosol)
   Genes: NANS

17. 2-keto-3deoxy-D-glycero-D-galactononic acid phosphohydrolase (KDNH)
   H2O + 2-keto-3-deoxy-D-glycero-D-galactononic acid 9-phosphate => 2-keto-3-deoxy-D-glycero-D-galactononic acid + Phosphate  (cytosol)

18. CHTNASE
   Chtn c + 2 H2O => 3 N-Acetyl-D-glucosamine  (cytosol)
   Genes: CHIA or MANSC1 or CHIT1

19. Chitinase, extracellular (CHTNASEe)
   Chtn c + 2 H2O => 3 N-Acetyl-D-glucosamine  (extracellular space)
   Genes: CHIA

20. CMP sialic acid synthase, nuclear (CMPSASn), EC 2.7.7.43
   N-Acetylneuraminate + CTP => CMP-N-acetylneuraminate + Diphosphate  (nucleus)
   Genes: CMAS

21. Hexokinase (D-glucosamine:ATP) (HEX10), EC 2.7.1.1, 2.7.1.8
   ATP + D-Glucosamine => ADP + D-Glucosamine 6-phosphate + H+  (cytosol)
   Genes: GCK or HK2 or HK1 or GCK or HKDC1 or HK1 or GCK or HK1 or HK1 or HK3 or HK1

22. Glycolysis / Glyconeogenesis EC:2.7.1.1 (r0363)
   D-Glucosamine + ITP => D-Glucosamine 6-phosphate + H+ + IDP  (cytosol)
   Genes: HK1 or HK2 or HK3

23. Glycolysis / Glyconeogenesis EC:2.7.1.1 (r0364)
   DATP + D-Glucosamine => DADP + D-Glucosamine 6-phosphate + H+  (cytosol)
   Genes: HK1 or HK2 or HK3